Xylene degradation in Amycolatopsis benzoatilytica AK 16/65
Subsystem of 1089544.3 (emmamglass/ProbioticsAndWomensHealth), a genome-scale metabolic model of Amycolatopsis benzoatilytica AK 16/65. It holds 13 reactions and 20 genes.
The model file names no subsystems; reactions are grouped by the subsystem or pathway that their identifiers have in BiGG, VMH, KEGG or MetaCyc, so a group may be only a fragment of its pathway.
Gene identifiers with a prefix, such as kphy:AOZ06_28925, appear to be sequence matches in KEGG and can belong to other species.

reaction | equation | compartment | EC | gene rule | PMID
rxn03607_c: 4-Methylcatechol:oxygen 2,3-oxidoreductase(decyclizing) | O2 + 4-Methylcatechol → 2-Hydroxy-5-methyl-cis,cis-muconic semialdehyde + H+ | cytosol | 1.13.11.2 | kphy:AOZ06_28925 or amyc:CU254_29625 or rha:RHA1_ro03865 or nfr:ERS450000_01319 | -
rxn03654_c: 2-Hydroxy-5-Methyl-Cis,Cis-Muconic Semialdehyde:Nad+ 6-Oxidoreductase | H2O + NAD + 2-Hydroxy-5-methyl-cis,cis-muconic semialdehyde ⇌ 2-Hydroxy-5-methyl-cis,cis-muconate + NADH + 2 H+ | cytosol | 1.2.1.32 | nfr:ERS450000_01013 | -
rxn03690_c: 2-Hydroxy-5-Methyl-Cis,Cis-Muconate 2-Oxo-5-Methyl-Cis-Muconate Isomerase | 2-Hydroxy-5-methyl-cis,cis-muconate ⇌ 2-Oxo-5-methyl-cis-muconate | cytosol | 5.3.2.- | spri:SPRI_0311 or cuu:BKK79_27135 or mdx:BTO20_16640 | -
rxn03675_c: 2-Oxo-5-methyl-cis-muconate carboxy-lyase | 2-Oxo-5-methyl-cis-muconate + H+ → 2-Hydroxy-cis-hex-2,4-dienoate + CO2 | cytosol | 4.1.1.77 | nfa:NFA_30430 or amyc:CU254_35760 | -
rxn02861_c: 3-Methylcatechol:oxygen 2,3-oxidoreductase(decyclizing) | O2 + 3-Methylcatechol → 2-Hydroxy-6-oxo-hept-2,4-dienoate + H+ | cytosol | 1.13.11.2 | kphy:AOZ06_28925 or amyc:CU254_29625 or rha:RHA1_ro03865 or nfr:ERS450000_01319 | -
rxn03934_c: rxn03934 | o-Tolualdehyde + H2O + NADP ⇌ NADPH + 2 H+ + o-Toluate | cytosol | 1.2.1.28, 1.2.1.7 | amyc:CU254_21080 or mgo:AFA91_06285 | -
rxn03728_c: rxn03728 | o-Toluate + NADH + O2 + H+ → 1,2-Dihydroxy-6-methylcyclohexa-3,5-dienecarboxylate + NAD | cytosol | 1.14.12.- | bbx:BBS798_3915 or amyc:CU254_24145 or mthn:4412656_00399 or amyc:CU254_24140 or sals:SLNWT_0066 or nfr:ERS450000_01244 or amyc:CU254_24150 | -
rxn03935_c: rxn03935 | m-Tolualdehyde + H2O + NADP ⇌ m-toluate + NADPH + 2 H+ | cytosol | 1.2.1.28, 1.2.1.7 | amyc:CU254_21080 or mgo:AFA91_06285 | -
rxn03936_c: benzoate 1,2-dioxygenase | m-toluate + NADH + O2 + H+ → 1,2-Dihydroxy-3-methylcyclohexa-3,5-dienecarboxylate + NAD | cytosol | 1.14.12.- | bbx:BBS798_3915 or amyc:CU254_24145 or mthn:4412656_00399 or amyc:CU254_24140 or sals:SLNWT_0066 or nfr:ERS450000_01244 or amyc:CU254_24150 | -
rxn03601_c: p-Methylbenzaldehyde:NADP+ oxidoreductase | p-Tolualdehyde + H2O + NADP ⇌ Toluate + NADPH + 2 H+ | cytosol | 1.2.1.28, 1.2.1.7 | amyc:CU254_21080 or mgo:AFA91_06285 | -
rxn03603_c: rxn03603 | Toluate + NADPH + O2 + H+ → 4-Methylcyclohexa-3,5-diene-1,2-cis-diol-1-carboxylic acid + NADP | cytosol | 1.14.12.- | bbx:BBS798_3915 or amyc:CU254_24145 or mthn:4412656_00399 or amyc:CU254_24140 or sals:SLNWT_0066 or nfr:ERS450000_01244 or amyc:CU254_24150 | -
rxn03602_c: benzoate 1,2-dioxygenase | NADH + O2 + H+ + Toluate → 4-Methylcyclohexa-3,5-diene-1,2-cis-diol-1-carboxylic acid + NAD | cytosol | 1.14.12.- | bbx:BBS798_3915 or amyc:CU254_24145 or mthn:4412656_00399 or amyc:CU254_24140 or sals:SLNWT_0066 or nfr:ERS450000_01244 or amyc:CU254_24150 | -
rxn03562_c: rxn03562 | 2,3-Dihydroxy-p-cumate + O2 → 2-Hydroxy-3-carboxy-6-oxo-7-methylocta-2,4-dienoate + H+ | cytosol | 1.13.11.- | nov:TQ38_019315 | -

Genes: kphy:AOZ06_28925, amyc:CU254_29625, rha:RHA1_ro03865, nfr:ERS450000_01319, bbx:BBS798_3915, amyc:CU254_24145, mthn:4412656_00399, amyc:CU254_24140, sals:SLNWT_0066, nfr:ERS450000_01244, amyc:CU254_24150, nfr:ERS450000_01013, amyc:CU254_21080, mgo:AFA91_06285, nov:TQ38_019315, spri:SPRI_0311, cuu:BKK79_27135, mdx:BTO20_16640, nfa:NFA_30430, amyc:CU254_35760